One subsystem of Listeria_monocytogenes_4a_L99 (opencobra/cobratoolbox), a genome-scale metabolic model of Listeria monocytogenes: 8 reactions and 7 genes.

- 2-Oxoglutarate + N6-Acetyl-LL-2,6-diaminoheptanedioate <=> N Acetyl L 2 amino 6 oxopimelate + L-glutamate(1-) in the cytosol. Acetyl-L,L-diaminopimelate aminotransferase, encoded by 565047.3.peg.1033.
- H2O + N6-Acetyl-LL-2,6-diaminoheptanedioate => LL-2,6-Diaminoheptanedioate + acetate in the cytosol. N-acetyl-L,L-diaminopimelate deacetylase irreversible, encoded by 565047.3.peg.1039.
- LL-2,6-Diaminoheptanedioate <=> meso-2,6-Diaminoheptanedioate in the cytosol. diaminopimelate epimerase (EC 5.1.1.7), encoded by 565047.3.peg.2095.
- meso-2,6-Diaminoheptanedioate + H+ => CO2 + L-lysinium(1+) in the cytosol. diaminopimelate decarboxylase (EC 4.1.1.20), encoded by 565047.3.peg.2035.
- H+ + L-lysinium(1+) => 1,5-Diaminopentane + CO2 in the cytosol. lysine decarboxylase (EC 4.1.1.18), encoded by 565047.3.peg.2794.
- L-Aspartate 4-semialdehyde + pyruvate => 2,3-Dihydrodipicolinate + 2 H2O + H+ in the cytosol. dihydrodipicolinate synthase, encoded by 565047.3.peg.1514.
- 2,3-Dihydrodipicolinate + H+ + NADPH => NADP+ + 2,3,4,5-Tetrahydrodipicolinate in the cytosol. dihydrodipicolinate reductase (NADPH) (EC 1.3.1.26), encoded by 565047.3.peg.1990.
- L-2-Amino-6-oxopimelate => H2O + H+ + 2,3,4,5-Tetrahydrodipicolinate in the cytosol. L-2-Amino-6-oxopimelate conversion to 2,3,4,5-Tetrahydrodipicolinate (spontaneous), no gene assigned.

Subsystem: Lysine metabolism